Tyrosine metabolism in Gemella haemolysans ATCC 10379
Subsystem of AGORA 1.03 Gemella haemolysans ATCC 10379, a genome-scale metabolic model of Gemella haemolysans ATCC 10379. It holds 3 reactions and 2 genes.

1. 3-Hydroxy-L-Tyrosine Carboxy-Lyase (3HLYTCL), EC 4.1.1.28
   L-dopa + proton -> carbon dioxide + dopaminium(1+)  (cytosol)
   Genes: g.2189.peg.254

2. L-Tyrosine Carboxy-Lyase (TYRCBOX), EC 4.1.1.25, 4.1.1.28
   proton + L-tyrosine -> carbon dioxide + tyraminium  (cytosol)
   Genes: g.2189.peg.254

3. Tyrosine Transaminase (TYRTA), EC 2.6.1.1, 2.6.1.5, 2.6.1.57
   2-Oxoglutarate + L-tyrosine <-> 3-(4-hydroxyphenyl)pyruvate + L-glutamate(1-)  (cytosol)
   Genes: g.2189.peg.541